# De Novo Triacylglycerol Biosynthesis TG(15:0/15:0/20:2(11Z,14Z)) (SMP0064756, PW065766)

Organism: Mus musculus
Category: Metabolic

## Summary
A triglyceride (TG, triacylglycerol, TAG, or triacylglyceride) is an ester derived from glycerol and three fatty acids. Triglycerides are the main constituents of body fat in humans and other animals, as well as vegetable fat. They are also present in the blood to enable the bidirectional transference of adipose fat and blood glucose from the liver, and are a major component of human skin oils (Wikipedia). De novo biosynthesis of triglycerides is also known as the phosphatidic acid pathway, and it is mainly associated with the liver and adipose tissue. All membrane-localized enzymes are coloured dark green in the image. First, dihydroxyacetone phosphate (or glycerone phosphate) from glycolysis is used by the cytosolic enzyme glycerol-3-phosphate dehydrogenase [NAD(+)] to synthesize sn-glycerol 3-phosphate. Second, the mitochondrial outer membrane enzyme glycerol-3-phosphate acyltransferase esterifies an acyl-group to the sn-1 position of sn-glycerol 3-phosphate to form 1-acyl-sn-glycerol 3-phosphate (lysophosphatidic acid or LPA). The next three steps are localized to the endoplasmic reticulum membrane. The enzyme 1-acyl-sn-glycerol-3-phosphate acyltransferase converts LPA into phosphatidic acid (1,2-diacyl-sn-glycerol 3-phosphate) by esterifying an acyl-group to the sn-2 position of the glycerol backbone. Next, magnesium-dependent phosphatidate phosphatase catalyzes the conversion of phosphatidic acid into diacylglycerol. Last, the enzyme diacylglycerol O-acyltransferase synthesizes triacylglycerol from diacylglycerol and a fatty acyl-CoA.

## Proteins
Diacylglycerol O-acyltransferase 1 (Dgat1, Q9Z2A7); Glycerol-3-phosphate acyltransferase 1, mitochondrial (Gpam, Q61586); Phosphatidate phosphatase LPIN1 (Lpin1, Q91ZP3); 1-acyl-sn-glycerol-3-phosphate acyltransferase beta (Agpat2, Q8K3K7); Glycerol-3-phosphate dehydrogenase [NAD(+)], cytoplasmic (Gpd1, P13707)

## Metabolites
Coenzyme A; DG(15:0/15:0/0:0); Dihydroxyacetone phosphate; Eicosadienoyl-CoA; Glycerol 3-phosphate; Hydrogen Ion; LPA(15:0/0:0); NAD; NADH; PA(15:0/15:0); Pentadecanoyl-CoA; Phosphate; TG(15:0/15:0/20:2(11Z,14Z)); Water

## Steps
1. NADH + Dihydroxyacetone phosphate + Hydrogen Ion => NAD + Glycerol 3-phosphate; catalyst: Glycerol-3-phosphate dehydrogenase [NAD(+)], cytoplasmic (Gpd1)
2. Pentadecanoyl-CoA + Glycerol 3-phosphate => Coenzyme A + LPA(15:0/0:0); catalyst: Glycerol-3-phosphate acyltransferase 1, mitochondrial (Gpam)
3. Transport: LPA(15:0/0:0) [Mitochondrial Outer Membrane] => LPA(15:0/0:0) [Endoplasmic Reticulum Membrane]
4. Pentadecanoyl-CoA + LPA(15:0/0:0) => Coenzyme A + PA(15:0/15:0); catalyst: 1-acyl-sn-glycerol-3-phosphate acyltransferase beta (Agpat2)
5. Water + PA(15:0/15:0) => Phosphate + DG(15:0/15:0/0:0); catalyst: Phosphatidate phosphatase LPIN1 (Lpin1)
6. Eicosadienoyl-CoA + DG(15:0/15:0/0:0) => Coenzyme A + TG(15:0/15:0/20:2(11Z,14Z)); catalyst: Diacylglycerol O-acyltransferase 1 (Dgat1)

## Linked pathways
Glycolysis via Dihydroxyacetone phosphate